One subsystem of Path2Models BMID000000141046, a genome-scale metabolic model of Bordetella petrii (strain ATCC BAA-461 / DSM 12804 / CCUG 43448): 31 reactions and 36 genes.
The model assigns no subsystems; reactions are grouped by the KEGG pathway of their KEGG reaction, so a group may be only a fragment of its pathway. Arrows are two-way because the pipeline did not curate directions.

1. 4-carboxymethylenebut-2-en-4-olide lactonohydrolase, EC 3.1.1.45
   H2O + trans-dienelactone <-> H(+) + maleylacetate  (intracellular)
   Genes: Bpet0310 or Bpet1537 or Bpet3124 or Bpet3735 or Bpet3751 or MetaCyc_GJBO_312_MONOMER or MetaCyc_GJBO_1556_MONOMER or MetaCyc_GJBO_3163_MONOMER or MetaCyc_GJBO_3792_MONOMER or MetaCyc_GJBO_3808_MONOMER

2. 4-Carboxymethylenebut-2-en-4-olide lactonohydrolase, EC 3.1.1.45
   H2O + 4-carboxylatomethylenebut-2-en-4-olide <-> H(+) + maleylacetate  (intracellular)
   Genes: Bpet0310 or Bpet1537 or Bpet3124 or Bpet3735 or Bpet3751 or MetaCyc_GJBO_312_MONOMER or MetaCyc_GJBO_1556_MONOMER or MetaCyc_GJBO_3163_MONOMER or MetaCyc_GJBO_3792_MONOMER or MetaCyc_GJBO_3808_MONOMER

3. R05355, EC 1.3.1.32
   Cl(-) + maleylacetate + NAD(+) <-> NADH(2-) + 2-chloromaleylacetate  (intracellular)
   Genes: Bpet1538

4. R05511, EC 3.1.1.45
   H2O + cis-2-chloro-4-carboxylatomethylenebut-2-en-1,4-olide <-> H(+) + 2-chloromaleylacetate  (intracellular)
   Genes: Bpet0310 or Bpet1537 or Bpet3124 or Bpet3735 or Bpet3751

5. 3-oxoadipate:NAD(P)+ oxidoreductase, EC 1.3.1.32
   H(+) + Cl(-) + 2-chloro-3-oxoadipate + 2 NAD(+) <-> 2 H(+) + 2 NADH(2-) + 2,5-dichloro-4-oxohex-2-enedioate(2-)  (intracellular)
   Genes: Bpet1538

6. 4-carboxymethylenebut-2-en-4-olide lactonohydrolase, EC 3.1.1.45
   H2O + 2,5-dichloro-trans-dienelactone <-> H(+) + 2,5-dichloro-4-oxohex-2-enedioate(2-)  (intracellular)
   Genes: Bpet0310 or Bpet1537 or Bpet3124 or Bpet3735 or Bpet3751

7. benzene,NADH:oxygene 1,2-oxidoreductase, EC 1.14.12.3
   H(+) + NADH(2-) + benzene + dioxygen <-> cis-1,2-dihydrobenzene-1,2-diol + NAD(+)  (intracellular)
   Genes: Bpet2806 or Bpet3740 or Bpet3741 or MetaCyc_GJBO_3796_MONOMER

8. cis-1,2-dihydrobenzene-1,2-diol:NAD+ oxidoreductase, EC 1.3.1.19
   H(+) + NADH(2-) + catechol <-> cis-1,2-dihydrobenzene-1,2-diol + NAD(+)  (intracellular)
   Genes: MetaCyc_GJBO_3799_MONOMER

9. 2,4-dichloro-3-oxoadipate:NAD+ oxidoreductase, EC 1.3.1.32
   H(+) + Cl(-) + 2 NAD(+) + 2,4-Dichloro-3-oxoadipate <-> 2 H(+) + 2 NADH(2-) + 2,3,5-trichloromaleylacetic acid  (intracellular)
   Genes: Bpet1538

10. 2,4-dichloro-3-oxoadipate:NADP+ oxidoreductase, EC 1.3.1.32
   H(+) + Cl(-) + 2 NADP(+) + 2,4-Dichloro-3-oxoadipate <-> 2 H(+) + 2 NADPH + 2,3,5-trichloromaleylacetic acid  (intracellular)
   Genes: Bpet1538

11. 2,3,5-trichlorodienelactone lactonohydrolase, EC 3.1.1.45
   H2O + 2,3,5-Trichlorodienelactone <-> H(+) + 2,3,5-trichloromaleylacetic acid  (intracellular)
   Genes: Bpet0310 or Bpet1537 or Bpet3124 or Bpet3735 or Bpet3751

12. R05446, EC 1.14.13.-
   H2O + Cl(-) + 5-chlorohydroxyquinol + 2 NAD(+) <-> H(+) + 2 NADH(2-) + 2,5-dichloro-p-quinol + dioxygen  (intracellular)
   Genes: Bpet3741

13. R05418, EC 1.14.13.-
   H2O + glyoxylate + NAD(+) + 2,4,5-trichlorophenol <-> NADH(2-) + dioxygen + (2,4,5-trichlorophenoxy)acetate  (intracellular)
   Genes: MetaCyc_GJBO_1415_MONOMER

14. 1,2,4-trihydroxybenzene:NAD oxidoreductase, EC 1.6.5.7
   H(+) + benzene-1,2,4-triol + NAD(+) <-> 2 H(+) + NADH(2-) + 2-hydroxy-1,4-benzoquinone  (intracellular)

15. 5-Chloro-1,2,4-trihydroxybenzene chloride-lyase, EC 4.5.1.-
   2 H(+) + 2-hydroxy-1,4-benzoquinone + Cl(-) <-> H(+) + 5-chlorohydroxyquinol  (intracellular)

16. catechol:oxygen 1,2-oxidoreductase, EC 1.13.11.1
   2 H(+) + 2-chloro-cis,cis-muconate(2-) <-> 3-chlorocatechol + dioxygen  (intracellular)
   Genes: Bpet1400

17. catechol:oxygen 1,2-oxidoreductase, EC 1.13.11.1
   H(+) + 2,3,5-trichloro-cis,cis-muconate(2-) <-> dioxygen + 3,4,6-trichlorocatechol  (intracellular)
   Genes: Bpet1400

18. 2,4-dichlorophenol,NADPH:oxygen oxidoreductase(6-hydroxylating), EC 1.14.13.20
   H2O + 3,5-dichlorocatechol + NADP(+) <-> H(+) + 2,4-dichlorophenol + dioxygen + NADPH  (intracellular)
   Genes: Bpet1331 or MetaCyc_GJBO_1347_MONOMER or MetaCyc_GJBO_4071_MONOMER

19. R05409, EC 1.13.11.-
   2 H(+) + 2,5-dichloro-cis,cis-muconate <-> dioxygen + 3,6-Dichlorocatechol  (intracellular)
   Genes: Bpet3748

20. 4-chlorophenol,NADPH:oxygen oxidoreductase (6-hydroxylating), EC 1.14.13.-, 1.14.13.20
   H2O + 4-chlorocatechol + NADP(+) <-> H(+) + dioxygen + 4-chlorophenol + NADPH  (intracellular)
   Genes: Bpet1331

21. R04258, EC 1.13.11.1
   2 H(+) + 3-chloro-cis,cis-muconate(2-) <-> 4-chlorocatechol + dioxygen  (intracellular)
   Genes: Bpet1400 or MetaCyc_GJBO_3805_MONOMER

22. tetrachlorocatechol:oxygen 1,2-oxidoreductase, EC 1.13.11.1
   H(+) + tetrachloro-cis,cis-muconate(2-) <-> dioxygen + tetrachlorocatechol  (intracellular)
   Genes: Bpet1400

23. Benzene-1,2,4-triol:oxygen 1,2-oxidoreductase (decyclizing), EC 1.13.11.37
   2 H(+) + maleylacetate <-> dioxygen + benzene-1,2,4-triol  (intracellular)
   Genes: MetaCyc_GJBO_3805_MONOMER

24. R05392, EC 5.5.1.7
   2,5-dichloro-cis,cis-muconate <-> trans-2-chloro-4-carboxylatomethylenebut-2-en-1,4-olide(1-) + Cl(-)  (intracellular)
   Genes: Bpet1535 or Bpet3749

25. 2-chloro-2,5-dihydro-5-oxofuran-2-acetate lyase (decyclizing), EC 5.5.1.7
   Cl(-) + trans-dienelactone <-> 2-chloro-cis,cis-muconate(2-)  (intracellular)
   Genes: Bpet1535 or Bpet3749

26. Chloroacetic acid halidohydrolase, EC 3.8.1.10, 3.8.1.2, 3.8.1.3, 3.8.1.9
   H(+) + glycolate + Cl(-) <-> chloroacetate + H2O  (intracellular)
   Genes: Bpet4772 or Bpet3236 or Bpet4904 or MetaCyc_GJBO_4074_MONOMER or MetaCyc_GJBO_4796_MONOMER or MetaCyc_GJBO_3278_MONOMER or MetaCyc_GJBO_4975_MONOMER

27. 2-chloro-2,5-dihydro-5-oxofuran-2-acetate lyase, EC 5.5.1.7
   Cl(-) + 2,5-dichloro-trans-dienelactone <-> 2,3,5-trichloro-cis,cis-muconate(2-)  (intracellular)
   Genes: Bpet1535 or Bpet3749

28. R05390, EC 5.5.1.1
   H(+) + 3-chloro-cis,cis-muconate(2-) <-> CO(2) + Cl(-) + protoanemonin  (intracellular)
   Genes: Bpet1401 or Bpet3349

29. Protoanemonin lactonohydrolase, EC 3.1.1.45
   H2O + protoanemonin <-> H(+) + cis-Acetylacrylate  (intracellular)
   Genes: Bpet0310 or Bpet1537 or Bpet3124 or Bpet3735 or Bpet3751

30. 2,3,5-trichlorodienelactone lyase (decyclizing), EC 5.5.1.7
   Cl(-) + 2,3,5-Trichlorodienelactone <-> tetrachloro-cis,cis-muconate(2-)  (intracellular)
   Genes: Bpet1535 or Bpet3749

31. 2-Chloro-2,5-dihydro-5-oxofuran-2-acetate lyase (decyclizing), EC 5.5.1.7
   H(+) + 3-chloro-cis,cis-muconate(2-) <-> (2-chloro-5-oxo-2,5-dihydro-2-furyl)acetate  (intracellular)
   Genes: Bpet1535 or Bpet3749 or MetaCyc_GJBO_3791_MONOMER or MetaCyc_GJBO_3806_MONOMER

Genes: Bpet0310, Bpet1537, Bpet3124, Bpet3735, Bpet3751, MetaCyc_GJBO_312_MONOMER, MetaCyc_GJBO_1556_MONOMER, MetaCyc_GJBO_3163_MONOMER, MetaCyc_GJBO_3792_MONOMER, MetaCyc_GJBO_3808_MONOMER, Bpet1535, Bpet3749, Bpet1400, Bpet4772, Bpet3236, Bpet4904, MetaCyc_GJBO_4074_MONOMER, MetaCyc_GJBO_4796_MONOMER, MetaCyc_GJBO_3278_MONOMER, MetaCyc_GJBO_4975_MONOMER, Bpet1538, Bpet2806, Bpet3740, Bpet3741, MetaCyc_GJBO_3796_MONOMER, Bpet1331, MetaCyc_GJBO_1347_MONOMER, MetaCyc_GJBO_4071_MONOMER, Bpet3748, MetaCyc_GJBO_3805_MONOMER, MetaCyc_GJBO_3791_MONOMER, MetaCyc_GJBO_3806_MONOMER, Bpet1401, Bpet3349, MetaCyc_GJBO_3799_MONOMER, MetaCyc_GJBO_1415_MONOMER

Subsystem: Chlorocyclohexane and chlorobenzene degradation